One subsystem of AGORA2 Streptococcus mutans SF12, a genome-scale metabolic model of Streptococcus mutans SF12, version 2.01: 7 reactions and 10 genes.

- S-Alkyl-L-cysteine S-oxide <=> 2-aminoacrylic acid + Alkyl sulfenate in the cytosol. S-Alkyl-L-cysteine S-oxide alkyl-sulfenate-lyase, encoded by SMU105_RS07690 or WP_032505554.1.
- 2 Aryl thiol + Hydroperoxide <=> Water + alcohol + Oxidized thiol-containing reductant (R-S-S-R) in the cytosol. thiol-containing-reductant:hydroperoxide oxidoreductase, encoded by ahpC.
- Acetoacetate + Coenzyme M + Nicotinamide adenine dinucleotide phosphate <=> Carbon dioxide + Nicotinamide adenine dinucleotide phosphate - reduced + 2-(2-Oxopropylthio)ethanesulfonate in the cytosol. 2-mercaptoethanesulfonate,acetoacetate:NADP+ oxidoreductase, encoded by WP_002267795.1.
- Water + S-Methyl-3-phospho-1-thio-D-glycerate <=> proton + S-Methyl-1-thio-D-glycerate + hydrogenphosphate in the cytosol. S-Methyl-3-phospho-1-thio-D-glycerate phosphohydrolase, encoded by I6L88_RS03245 or SMU105_RS01550.
- proton + Nicotinamide adenine dinucleotide phosphate - reduced + Oxidized thioredoxin <=> Nicotinamide adenine dinucleotide phosphate + Reduced thioredoxin in the cytosol. Thioredoxin reductase (EC 1.8.1.9), encoded by SMU105_RS09070 or SMU105_RS07215. MetaNetX MNXR84310.
- 2 Reduced glutathione + thiosulfate(2-) <=> Oxidized glutathione + Hydrogen sulfide + Sulfite in the cytosol. Thiosulfate thiol sulfurtransferase, encoded by I6L88_RS07735 or SMU105_RS08555. MetaNetX MNXR84885.
- Hydrogen sulfide + 2 O2 => 2 proton + sulfate in the cytosol. Hydrogen sulfide oxidation, no gene assigned.

Subsystem: Sulfur metabolism